One subsystem of 33959.508 (emmamglass/ProbioticsAndWomensHealth), a genome-scale metabolic model of Lactobacillus johnsonii: 3 reactions and 7 genes.
The model file names no subsystems; reactions are grouped by the subsystem or pathway that their identifiers have in BiGG, VMH, KEGG or MetaCyc, so a group may be only a fragment of its pathway.
Gene identifiers with a prefix, such as aui:APT62_03570, appear to be sequence matches in KEGG and can belong to other species.

1. 4-oxalocrotonate tautomerase, EC 5.3.2.-, 5.3.2.6
   2-Hydroxymuconate <-> 4-Oxalocrotonate  (cytosol)
   Genes: ljo:LJ_1560b

2. 4-Carboxymuconolactone carboxy-lyase, EC 4.1.1.44
   4-Carboxymuconolactone + H+ -> 3-oxoadipate-enol-lactone + CO2  (cytosol)
   Genes: aui:APT62_03570 or ljh:LJP_1522c or llj:LG36_0836 or ljf:FI9785_1546

3. 4-Carboxymethylbut-3-en-4-olide enol-lactonohydrolase, EC 3.1.1.24
   3-oxoadipate-enol-lactone + H2O <-> 3-Oxoadipate + H+  (cytosol)
   Genes: lcr:LCRIS_00967 or hlm:DV707_12205

Genes: ljo:LJ_1560b, aui:APT62_03570, ljh:LJP_1522c, llj:LG36_0836, ljf:FI9785_1546, lcr:LCRIS_00967, hlm:DV707_12205

Subsystem: Benzoate degradation